One subsystem of Aquifex aeolicus VF5 (ModelSEED/ProjectNotebooks), a genome-scale metabolic model of Aquifex aeolicus VF5: 6 reactions and 6 genes.
The model file names no subsystems; reactions are grouped by the subsystem or pathway that their identifiers have in BiGG, VMH, KEGG or MetaCyc, so a group may be only a fragment of its pathway.

1. D-Glucosamine 1-phosphate 1,6-phosphomutase, EC 5.4.2.10
   D-Glucosamine1-phosphate ⇌ D-Glucosamine phosphate  (cytosol)
   Genes: peg_366

2. Acetyl-CoA:D-glucosamine-1-phosphate N-acetyltransferase, EC 2.3.1.157
   Acetyl-CoA + D-Glucosamine1-phosphate → N-Acetyl-D-glucosamine1-phosphate + CoA + H+  (cytosol)
   Genes: peg_438

3. UTP:N-acetyl-alpha-D-glucosamine-1-phosphate uridylyltransferase, EC 2.7.7.23
   UTP + N-Acetyl-D-glucosamine1-phosphate ⇌ PPi + UDP-N-acetylglucosamine  (cytosol)
   Genes: peg_438

4. UDP-N-acetyl-D-glucosamine 4-epimerase, EC 5.1.3.2, 5.1.3.7
   UDP-N-acetylglucosamine ⇌ UDP-N-acetyl-D-galactosamine  (cytosol)
   Genes: peg_742

5. Phosphoenolpyruvate:UDP-N-acetyl-D-glucosamine, EC 2.5.1.7
   Phosphoenolpyruvate + UDP-N-acetylglucosamine ⇌ UDP-N-acetylglucosamine enolpyruvate + Phosphate + H+  (cytosol)
   Genes: peg_894

6. UDP-N-acetylmuramate:NADP+ oxidoreductase, EC 1.1.1.158, 1.3.1.98
   UDP-N-acetylglucosamine enolpyruvate + NADPH + H+ → NADP + UDP-MurNAc  (cytosol)
   Genes: peg_374 or peg_380

Genes: peg_366, peg_438, peg_742, peg_894, peg_374, peg_380

Subsystem: Amino sugar and nucleotide sugar metabolism